Folate biosynthesis in Helicobacter pylori 83
Subsystem of 585538.3 (emmamglass/PATHGENN), a genome-scale metabolic model of Helicobacter pylori 83. It holds 16 reactions and 15 genes.
The model file names no subsystems; reactions are grouped by the subsystem or pathway that their identifiers have in BiGG, VMH, KEGG or MetaCyc, so a group may be only a fragment of its pathway.
Gene identifiers with a prefix, such as pfu:PF0090, appear to be sequence matches in KEGG and can belong to other species.

1. Molybdenum Cofactor Biosynthesis Protein 1 (rxn24829_c), EC 4.1.99.18
   GTP + H2O -> 8-amino-2,12,12-trihydroxy-4,4a,5a,6,9,10,11,11a,12,12a-decahydro-[1,3,2]dioxaphosphinino[4',5':5,6]pyrano[3,2-g]pteridine 2-oxide + PPi + H+  (cytosol)
   Genes: pfu:PF0090 or hpd:KHP_0559 or hpx:HMPREF0462_0640

2. Gtp 8,9-Hydrolase (rxn00302_c), EC 3.5.4.16
   H2O + GTP -> Formamidopyrimidine nucleoside triphosphate + H+  (cytosol)
   Genes: hpx:HMPREF0462_1013 or wsu:WS2117 or hpo:HMPREF4655_21161

3. Formamidopyrimidine Nucleoside Triphosphate Amidohydrolase (rxn03419_c), EC 3.5.4.16
   H2O + Formamidopyrimidine nucleoside triphosphate <-> Formate + 2,5-Diaminopyrimidine nucleoside triphosphate + H+  (cytosol)
   Genes: hpx:HMPREF0462_1013 or wsu:WS2117 or hpo:HMPREF4655_21161

4. 2,5-Diaminopyrimidine Nucleoside Triphosphate Mutase (rxn03421_c), EC 3.5.4.16
   2,5-Diaminopyrimidine nucleoside triphosphate <-> 2,5-Diamino-6-(5'-triphosphoryl-3',4'-trihydroxy-2'-oxopentyl)- amino-4-oxopyrimidine  (cytosol)
   Genes: hpx:HMPREF0462_1013 or wsu:WS2117 or hpo:HMPREF4655_21161

5. 2-Amino-4-Hydroxy-6-(Erythro-1,2,3-Trihydroxypropyl) Dihydropteridine Triphosphate Hydrolase (rxn03174_c), EC 3.5.4.16
   2,5-Diamino-6-(5'-triphosphoryl-3',4'-trihydroxy-2'-oxopentyl)- amino-4-oxopyrimidine -> H2O + 7,8-Dihydroneopterin 3'-triphosphate  (cytosol)
   Genes: hpx:HMPREF0462_1013 or wsu:WS2117 or hpo:HMPREF4655_21161

6. 2-Amino-4-Hydroxy-6-(Erythro-1,2,3-Trihydroxypropyl) Dihydropteridine Triphosphate Lyase (rxn02986_c), EC 4.2.3.12
   7,8-Dihydroneopterin 3'-triphosphate <-> Triphosphate + 6-Pyruvoyltetrahydropterin  (cytosol)
   Genes: hpx:HMPREF0462_0984 or hpye:HPOKI154_00385

7. 7,8-Dihydroneopterin 3'-Triphosphate Acetaldehyde-Lyase (6-Carboxy-5,6,7,8-Tetrahydropterin And Triphosphate-Forming) (rxn16806_c), EC 4.1.2.50
   H2O + 7,8-Dihydroneopterin 3'-triphosphate <-> 2-amino-4-oxo-3,4,5,6,7,8-hexahydropteridine-6-carboxylate + Acetaldehyde + H+ + Triphosphate  (cytosol)
   Genes: hpx:HMPREF0462_0984 or hpye:HPOKI154_00385

8. Dihydroneopterin triphosphate pyrophosphatase (rxn03173_c), EC 3.6.1.-, 3.6.1.67
   H2O + 7,8-Dihydroneopterin 3'-triphosphate -> Dihydroneopterin phosphate + PPi + H+  (cytosol)
   Genes: rev:HUE57_15185

9. 7-carboxy-7-carbaguanine:ammonia ligase (ADP-forming) (rxn16824_c), EC 6.3.4.20
   2-amino-4-oxo-4,7-dihydro-3H-pyrrolo[2,3-d]pyrimidine-5-carboxylate + ATP + NH3 -> 7-Cyano-7-deazaguanine + H2O + ADP + Phosphate + H+  (cytosol)
   Genes: hpx:HMPREF0462_0699

10. Aminodeoxychorismate Synthase (rxn20499_c), EC 2.6.1.85
   L-Glutamine + Chorismate <-> ADC + L-Glutamate  (cytosol)
   Genes: hpx:HMPREF0462_0350

11. 7,8-dihydrofolate synthetase (rxn19488_c), EC 6.3.2.12, 6.3.2.17
   Dihydropteroate + ATP + L-Glutamate -> Dihydrofolate + ADP + Phosphate + H+  (cytosol)
   Genes: hpx:HMPREF0462_1569

12. Aminodeoxychorismate Lyase (rxn19071_c), EC 4.1.3.38
   ADC -> ABEE + Pyruvate + H+  (cytosol)
   Genes: hpx:HMPREF0462_0350

13. (2-amino-4-hydroxy-7,8-dihydropteridin-6-yl)methyl-diphosphate:4-aminobenzoate 2-amino-4-hydroxydihydropteridine-6-methenyltransferase (rxn30380_c), EC 2.5.1.15
   2-Amino-4-hydroxy-6-hydroxymethyl-7-8-dihydropteridinediphosphate + ABEE -> PPi + Dihydropteroate  (cytosol)
   Genes: hpx:HMPREF0462_1246

14. 2-Amino-4-hydroxy-6-hydroxymethyl-7,8-dihydropteridine:4- (rxn30369_c), EC 2.5.1.15
   ABEE + 6-hydroxymethyl dihydropterin <-> H2O + Dihydropteroate  (cytosol)
   Genes: hpx:HMPREF0462_1246

15. Dihydroneopterin Aldolase (rxn30368_c), EC 4.1.2.25
   Dihydroneopterin <-> Glycolaldehyde + 6-hydroxymethyl dihydropterin  (cytosol)
   Genes: hpx:HMPREF0462_1496

16. 2-amino-4-hydroxy-6-hydroxymethyldihydropteridine diphosphokinase (rxn30396_c), EC 2.7.6.3
   ATP + 6-hydroxymethyl dihydropterin <-> AMP + 2 H+ + 2-Amino-4-hydroxy-6-hydroxymethyl-7-8-dihydropteridinediphosphate  (cytosol)
   Genes: hef:HPF16_0415

Genes: hpx:HMPREF0462_0984, hpye:HPOKI154_00385, pfu:PF0090, hpd:KHP_0559, hpx:HMPREF0462_0640, hpx:HMPREF0462_1013, wsu:WS2117, hpo:HMPREF4655_21161, rev:HUE57_15185, hpx:HMPREF0462_0699, hpx:HMPREF0462_0350, hpx:HMPREF0462_1496, hpx:HMPREF0462_1569, hpx:HMPREF0462_1246, hef:HPF16_0415